AGORA 1.03 Lactobacillus salivarius HO66, ATCC 11741: Cholesterol metabolism
Organism: Lactobacillus salivarius HO66, ATCC 11741
4 reactions and 2 genes.

1. Dimethylallyltranstransferase (DMATT), EC 2.5.1.1
   Dimethylallyl diphosphate + Isopentenyl diphosphate -> Geranyl diphosphate + Diphosphate  (cytosol)
   Genes: 525364.3.peg.576

2. Geranyltranstransferase (GRTT), EC 2.5.1.10
   Geranyl diphosphate + Isopentenyl diphosphate -> Farnesyl diphosphate + Diphosphate  (cytosol)
   Genes: 525364.3.peg.576

3. Farnesyltranstransferase (FRTT), EC 2.5.1.29
   Farnesyl diphosphate + Isopentenyl diphosphate -> 2-trans,6-trans,10-trans-geranylgeranyl diphosphate(3-) + Diphosphate  (cytosol)
   Genes: 525364.3.peg.979

4. (R)-Mevalonate:NADP+ Oxidoreductase (Coa Acylating) (r0488)
   CoA + (R)-mevalonate + 2 NADP+ <-> 2 H+ + Hydroxymethylglutaryl-CoA + 2 NADPH  (cytosol)